Riboflavin metabolism in Salinicoccus halodurans
Subsystem of KBase model GCF_001005905.1, a genome-scale metabolic model of Salinicoccus halodurans. It holds 9 reactions and 5 genes.
The model file names no subsystems; reactions are grouped by the subsystem or pathway that their identifiers have in BiGG, VMH, KEGG or MetaCyc, so a group may be only a fragment of its pathway.

- D-Ribulose5-phosphate => Formate + H+ + 3-4-dihydroxy-2-butanone4-phosphate in the cytosol. D-ribulose 5-phosphate formate-lyase (L-3,4-dihydroxybutan-2-one 4-phosphate-forming) (EC 4.1.99.12), encoded by AAT16_RS02535. KEGG R07281.
- 4--1-D-Ribitylamino-5-aminouracil + 3-4-dihydroxy-2-butanone4-phosphate <=> 2 H2O + Phosphate + H+ + 6-7-Dimethyl-8--1-D-ribityllumazine in the cytosol. 5-amino-6-(D-ribitylamino)uracil butanedionetransferase (EC 2.5.1.78), encoded by AAT16_RS02540. KEGG R04457.
- H+ + 2 6-7-Dimethyl-8--1-D-ribityllumazine => Riboflavin + 4--1-D-Ribitylamino-5-aminouracil in the cytosol. 6,7-Dimethyl-8-(1-D-ribityl)lumazine:6,7-dimethyl-8-(1-D-ribityl)lumazine 2,3-butanediyltransferase (EC 2.5.1.9), encoded by AAT16_RS02530. KEGG R00066.
- ATP + Riboflavin <=> ADP + FMN + H+ in the cytosol. ATP:riboflavin 5'-phosphotransferase (EC 2.7.1.26), encoded by AAT16_RS05900. KEGG R00549.
- ATP + FMN => PPi + FAD in the cytosol. ATP:FMN adenylyltransferase (EC 2.7.7.2), encoded by AAT16_RS05900. KEGG R00161.
- 3 H2O + GTP => PPi + Formate + 3 H+ + 2,5-Diamino-6-(5'-phosphoribosylamino)-4-pyrimidineone in the cytosol. GTP 7,8-8,9-dihydrolase (diphosphate-forming) (EC 3.5.4.25), encoded by AAT16_RS02535. KEGG R00425.
- H2O + H+ + 2,5-Diamino-6-(5'-phosphoribosylamino)-4-pyrimidineone => NH3 + 5-Amino-6--5-phosphoribosylaminouracil in the cytosol. 2,5-Diamino-6-hydroxy-4-(5-phosphoribosylamino)-pyrimidine 2-aminohydrolase (EC 3.5.4.26), encoded by AAT16_RS02525. KEGG R03459.
- NADP + 5-Amino-6--5-phosphoribitylaminouracil <=> NADPH + H+ + 5-Amino-6--5-phosphoribosylaminouracil in the cytosol. 5-amino-6-(5-phosphoribitylamino)uracil:NADP+ 1'-oxidoreductase (EC 1.1.1.193), encoded by AAT16_RS02525. KEGG R03458.
- H2O + 5-Amino-6--5-phosphoribitylaminouracil => Phosphate + 4--1-D-Ribitylamino-5-aminouracil in the cytosol. pyrimidine phosphatase (EC 3.1.3.-, 3.1.3.104), no gene assigned. KEGG R07280.

Genes: AAT16_RS02535, AAT16_RS05900, AAT16_RS02540, AAT16_RS02530, AAT16_RS02525